N10-formyl-tetrahydrofolate biosynthesis in an organism or community that the file does not name
Subsystem of filtered-Reactions.tbl (DriesClose/Validation-PaRMMoSaHN), a genome-scale metabolic model of an organism or community that the file does not name. It holds 14 reactions and 11 genes.

1. 5-Methyltetrahydrofolate:L-homocysteine S-methyltransferase, EC 2.1.1.13
   Homocysteine + 5-Methyltetrahydrofolate => L-Methionine + Tetrahydrofolate  (cytosol)
   Genes: HFBJIN_16100

2. 5,6,7,8-Tetrahydrofolate:NAD+ oxidoreductase, EC 1.5.1.3, 1.5.1.4
   NAD + Tetrahydrofolate <=> H+ + NADH + Dihydrofolate  (cytosol)
   Genes: HFBJIN_04165 or HFBJIN_23040 or HFBJIN_23890 or HFBJIN_24485 or HFBJIN_25490 or HFBJIN_25520 or HFBJIN_25625

3. 5,6,7,8-Tetrahydrofolate:NADP+ oxidoreductase, EC 1.5.1.3, 1.5.1.4
   NADP + Tetrahydrofolate <=> H+ + NADPH + Dihydrofolate  (cytosol)
   Genes: HFBJIN_04165 or HFBJIN_23040 or HFBJIN_23890 or HFBJIN_24485 or HFBJIN_25490 or HFBJIN_25520 or HFBJIN_25625

4. Dihydrofolate:NAD+ oxidoreductase, EC 1.5.1.3, 1.5.1.4
   NAD + Dihydrofolate <=> H+ + NADH + Folate  (cytosol)
   Genes: HFBJIN_04165 or HFBJIN_23040 or HFBJIN_23890 or HFBJIN_24485 or HFBJIN_25490 or HFBJIN_25520 or HFBJIN_25625

5. Dihydrofolate:NADP+ oxidoreductase, EC 1.5.1.3, 1.5.1.4
   H+ + NADPH + Folate => NADP + Dihydrofolate  (cytosol)
   Genes: HFBJIN_04165 or HFBJIN_23040 or HFBJIN_23890 or HFBJIN_24485 or HFBJIN_25490 or HFBJIN_25520 or HFBJIN_25625

6. 5,6,7,8-tetrahydrofolate:NADP+ oxidoreductase, EC 1.5.1.3, 1.5.1.4
   2 H+ + 2 NADPH + Folate => 2 NADP + Tetrahydrofolate  (cytosol)
   Genes: HFBJIN_04165 or HFBJIN_23040 or HFBJIN_23890 or HFBJIN_24485 or HFBJIN_25490 or HFBJIN_25520 or HFBJIN_25625

7. 5,10-Methylenetetrahydrofolate:glycine hydroxymethyltransferase, EC 2.1.2.1
   H2O + Glycine + 5-10-Methylenetetrahydrofolate <=> L-Serine + Tetrahydrofolate  (cytosol)
   Genes: HFBJIN_09645

8. 5,10-methylenetetrahydromethanopterin:glycine hydroxymethyltransferase, EC 2.1.2.1
   L-Serine + H4MPT => H2O + Glycine + 5,10-Methylenetetrahydromethanopterin  (cytosol)
   Genes: HFBJIN_09645 Closed in the default model.

9. TMDSf, EC 2.1.1.45
   5-10-Methylenetetrahydrofolate + dUMP + FMNH2 <=> H+ + FMN + Tetrahydrofolate + dTMP  (cytosol)
   Genes: HFBJIN_25350

10. 5,6,7,8-Tetrahydrofolate:NAD+ oxidoreductase, EC 1.5.1.3, 1.5.1.4
   2 H+ + 2 NADH + Folate => 2 NAD + Tetrahydrofolate  (cytosol)
   Genes: HFBJIN_04165 or HFBJIN_23040 or HFBJIN_23890 or HFBJIN_24485 or HFBJIN_25490 or HFBJIN_25520 or HFBJIN_25625

11. 5,10-methylenetetrahydrofolate:NADP+ oxidoreductase, EC 1.5.1.5
   NADP + 5-10-Methylenetetrahydrofolate <=> NADPH + 5-10-Methenyltetrahydrofolate  (cytosol)
   Genes: HFBJIN_08775

12. 5,10-Methenyltetrahydrofolate 5-hydrolase(decyclizing), EC 3.5.4.9
   H2O + 5-10-Methenyltetrahydrofolate <=> H+ + 10-Formyltetrahydrofolate  (cytosol)
   Genes: HFBJIN_08775

13. 5,10-Methylenetetrahydrofolate:dUMP C-methyltransferase, EC 2.1.1.45
   5-10-Methylenetetrahydrofolate + dUMP => Dihydrofolate + dTMP  (cytosol)
   Genes: HFBJIN_25350

14. 5-methyltetrahydropteroyltri-L-glutamate:L-selenohomocysteine Se-methyltransferase, EC 2.1.1.13
   Selenohomocysteine + 5-Methyltetrahydropteroyltri-L-glutamate <=> Selenomethionine + Tetrahydropteroyltri-L-glutamate  (cytosol)
   Genes: HFBJIN_16100